SRR9205972.asm1 (Gibbons-Lab/2021_microbiome_course_data): Methylglyoxal Metabolism
Organism: an organism or community that the file does not name
5 reactions and 7 genes.
The model file names no subsystems; reactions are grouped by the subsystem or pathway that their identifiers have in BiGG, VMH, KEGG or MetaCyc, so a group may be only a fragment of its pathway.

1. Hydroxyacylglutathione hydrolase, EC 3.1.2.6
   H2O + (R)-S-Lactoylglutathione -> Reduced glutathione + H+ + D-Lactate  (cytosol)
   Genes: k141_46_239

2. Methylglyoxal synthase, EC 4.2.3.3
   Dihydroxyacetone phosphate -> Methylglyoxal + Phosphate  (cytosol)
   Genes: k141_53_213 (can also be spontaneous)

3. Aldose reductase (methylglyoxal), EC 1.1.1.-
   H+ + Methylglyoxal + Nicotinamide adenine dinucleotide phosphate - reduced -> Acetol cytosol + Nicotinamide adenine dinucleotide phosphate  (cytosol)
   Genes: k141_46_117 or k141_46_238 or k141_53_113 or k141_63_95

4. D-Lactaldehyde:NAD+ 1-oxidoreductase, EC 1.1.1.78, 1.1.1.79
   H+ + Methylglyoxal + Nicotinamide adenine dinucleotide - reduced -> D-Lactaldehyde + Nicotinamide adenine dinucleotide  (cytosol)
   Genes: k141_53_113 or k141_63_95

5. Lacaldehyde reductase (R-propane-1,2-diol forming), EC 1.1.1.77
   H+ + D-Lactaldehyde + Nicotinamide adenine dinucleotide - reduced <-> (R)-Propane-1,2-diol + Nicotinamide adenine dinucleotide  (cytosol)
   Genes: k141_53_113 or k141_59_27 or k141_63_95

Genes: k141_46_117, k141_46_238, k141_53_113, k141_63_95, k141_46_239, k141_59_27, k141_53_213